Genome-scale model of Yarrowia lipolytica W29 (yhong075-sketch/iyali26_gem): Thiamine metabolism
Organism: Yarrowia lipolytica
9 reactions and 10 genes.

- H2O + TMP -> phosphate + thiamine in the extracellular. thiamin phosphatase (EC 3.1.3.-, 3.1.3.2), encoded by YALI1_C09285g or (YALI1_A12688g and COBRAProtein92 and YALI1_E38701g and COBRAProtein94 and YALI1_F30289g and YALI1_F33143g).
- ATP + 5-(2-hydroxyethyl)-4-methylthiazole -> H+_p+1 + ADP + 4-methyl-5-(2-phosphonooxyethyl)thiazole in the cytoplasm. hydroxyethylthiazole kinase (EC 2.7.1.50), encoded by YALI1_C22186g.
- H+_p+1 + 4-methyl-5-(2-phosphonooxyethyl)thiazole + 4-amino-2-methyl-5-diphosphomethylpyrimidine -> diphosphate + TMP in the cytoplasm. thiamine-phosphate diphosphorylase (EC 2.5.1.3), encoded by YALI1_C22186g.
- H2O + TMP -> phosphate + thiamine in the cytoplasm. thiamin phosphatase (EC 3.1.3.-, 3.1.3.1, 3.1.3.2, 3.1.3.100), no gene assigned.
- ATP + thiamine -> H+_p+1 + AMP + TDP in the cytoplasm. thiamine diphosphokinase (EC 2.7.6.2), encoded by YALI1_E25443g.
- ATP + TDP -> ADP + TTP in the cytoplasm. thiamine-diphosphate kinase (EC 2.7.6.2), encoded by YALI1_E25443g.
- H2O + thiamine -> H+_p+1 + 5-(2-hydroxyethyl)-4-methylthiazole + 4-amino-5-hydroxymethyl-2-methylpyrimidine in the cytoplasm. thiaminase (EC 3.5.99.2), no gene assigned.
- ATP + 4-amino-5-hydroxymethyl-2-methylpyrimidine -> ADP + 4-amino-2-methyl-5-phosphomethylpyrimidine in the cytoplasm. hydroxymethylpyrimidine kinase (ATP) (EC 2.7.1.49), encoded by YALI1_E05103g.
- ATP + 4-amino-2-methyl-5-phosphomethylpyrimidine -> ADP + 4-amino-2-methyl-5-diphosphomethylpyrimidine in the cytoplasm. phosphomethylpyrimidine kinase (EC 2.7.4.7), encoded by YALI1_E05103g.